One subsystem of KBase model GCF_000015445.1, a genome-scale metabolic model of Bartonella bacilliformis KC583: 10 reactions and 6 genes.
The model file names no subsystems; reactions are grouped by the subsystem or pathway that their identifiers have in BiGG, VMH, KEGG or MetaCyc, so a group may be only a fragment of its pathway.

reaction | equation | compartment | EC | gene rule | PMID
CoA:apo-[acyl-carrier-protein] pantetheinephosphotransferase | CoA + apo-ACP <=> Adenosine 3-5-bisphosphate + ACP | cytosol | 2.7.8.-, 2.7.8.7 | acpS [BARBAKC583_RS02270] | -
ATP:pantothenate 4'-phosphotransferase | ATP + PAN <=> ADP + H+ + 4-phosphopantothenate | cytosol | 2.7.1.33 | coaA [BARBAKC583_RS06155] | -
(R)-4'-Phosphopantothenate:L-cysteine ligase | CTP + L-Cysteine + 4-phosphopantothenate => PPi + CMP + 2 H+ + (R)-4'-Phosphopantothenoyl-L-cysteine | cytosol | 6.3.2.5 | - | -
N-[(R)-4'-Phosphopantothenoyl]-L-cysteine carboxy-lyase | H+ + (R)-4'-Phosphopantothenoyl-L-cysteine => CO2 + Phosphopantetheine | cytosol | 4.1.1.36 | - | -
ATP:pantetheine-4'-phosphate adenylyltransferase | ATP + Phosphopantetheine <=> PPi + Dephospho-CoA | cytosol | 2.7.7.3 | coaD [BARBAKC583_RS03590] | -
ATP:dephospho-CoA 3'-phosphotransferase | ATP + Dephospho-CoA => ADP + CoA + H+ | cytosol | 2.7.1.24 | coaE [BARBAKC583_RS00035] | -
(R)-Pantoate:NADP+ 2-oxidoreductase | NADP + Pantoate <=> NADPH + H+ + 2-Dehydropantoate | cytosol | 1.1.1.169 | ilvC [BARBAKC583_RS04435] | -
5,10-Methylenetetrahydrofolate:3-methyl-2-oxobutanoate hydroxymethyltransferase | H2O + 3-Methyl-2-oxobutanoate + 5-10-Methylenetetrahydrofolate <=> Tetrahydrofolate + 2-Dehydropantoate | cytosol | 2.1.2.11 | panB [BARBAKC583_RS02300] | -
2,3-Dihydroxy-3-methylbutanoate:NADP+ oxidoreductase (isomerizing) | NADPH + H+ + ALCTT <=> NADP + 2,3-Dihydroxy-isovalerate | cytosol | 1.1.1.86 | ilvC [BARBAKC583_RS04435] | -
2,3-Dihydroxy-3-methylbutanoate hydro-lyase | 2,3-Dihydroxy-isovalerate => H2O + 3-Methyl-2-oxobutanoate | cytosol | 4.2.1.9 | - | -

Genes: coaE, coaD, acpS, coaA, ilvC, panB

Subsystem: Pantothenate and CoA biosynthesis